GCF_022693435.1 (pascalaldo/bigg_models_data): Nicotinate and nicotinamide metabolism
Organism: an organism or community that the file does not name
3 reactions and 2 genes.
The model file names no subsystems; reactions are grouped by the subsystem or pathway that their identifiers have in BiGG, VMH, KEGG or MetaCyc, so a group may be only a fragment of its pathway.

reaction | equation | compartment | EC | gene rule | PMID
L-aspartate oxidase | L-Aspartate + NAD+ → 2 H+ + Iminoaspartate + NADH | cytosol | 1.4.1.21 | CLOINNGCF_022693435_10875 | -
L-aspartate oxidase | L-Aspartate + NADP+ → 2 H+ + Iminoaspartate + NADPH | cytosol | 1.4.1.21 | CLOINNGCF_022693435_10875 | -
NAPRTase (rev) | H+ + Nicotinate + 5-Phospho-alpha-D-ribose 1-diphosphate ⇌ Nicotinate D-ribonucleotide + Diphosphate | cytosol | 2.4.2.11 | CLOINNGCF_022693435_03960 | -